Anaplerotic Reactions in an organism or community that the file does not name
Subsystem of iSM517 (mathomics/ecosystem), a genome-scale metabolic model of an organism or community that the file does not name. It holds 5 reactions and 3 genes.
The model file names no subsystems; reactions are grouped by the subsystem or pathway that their identifiers have in BiGG, VMH, KEGG or MetaCyc, so a group may be only a fragment of its pathway.

reaction | equation | compartment | EC | gene rule | PMID
cut_Inorganic diphosphatase | cut_H2O + cut_Diphosphate => 2 cut_Phosphate + cut_H+ | cytosol | 3.6.1.1 | B471_RS0106015 | -
cut_Malate synthase | cut_Acetyl-CoA + cut_H2O + cut_Glyoxylate => cut_L-Malate + cut_H+ + cut_Coenzyme A | cytosol | 2.3.3.9 | - | -
cut_Malic enzyme (NAD) | cut_Nicotinamide adenine dinucleotide + cut_L-Malate => cut_Nicotinamide adenine dinucleotide - reduced + cut_CO2 + cut_Pyruvate | cytosol | 1.1.1.38, 1.1.1.39 | B471_RS0101695 | -
cut_PPC | cut_Phosphoenolpyruvate + cut_H2O + cut_CO2 => cut_Phosphate + cut_Oxaloacetate + cut_H+ | cytosol | 4.1.1.31 | - | -
cut_Malic enzyme (NADP) | cut_Nicotinamide adenine dinucleotide phosphate + cut_L-Malate => cut_Nicotinamide adenine dinucleotide phosphate - reduced + cut_CO2 + cut_Pyruvate | cytosol | 1.1.1.40 | B471_RS0108665 | -

Genes: B471_RS0101695, B471_RS0108665, B471_RS0106015